Monobactam biosynthesis - Salmonella enterica subsp. enterica serovar Typhimurium SL1344
KEGG pathway sey00261
Organism: Salmonella enterica subsp. enterica serovar Typhimurium SL1344 (Prokaryotes > Bacteria > Enterobacteria > Salmonella)
Projected from a reference pathway through KEGG orthologs, so not all of it need apply to this organism.
Class: Metabolism > Biosynthesis of other secondary metabolites

Monobactams are beta-lactam antibiotics containing a monocyclic beta-lactam nucleus, which is structurally different from penicillin and cephalosporin core structures with another fused ring. This diagram shows biosynthesis of nocardicin A, a naturally occurring monobactam, via the pentapeptide formed by condensation of L-4-hydroxyphenylglycine (L-pHPG), L-arginine and L-serine. Other naturally occurring monobactams are also shown but the biosynthetic pathway is not yet fully characterized. Sulfazecin and other 3-aminomonobactamic acid derivatives are derived from serine or threonine, and tabtoxinine-beta-lactam is a phytotoxin. Aztreonam, a synthetic monobactam originally isolated as SQ 26,180 from Chromobacterium violaceum, is the first clinically used monobactam.

Reactions:
* L-Aspartate => 4-Phospho-L-aspartate. ATP + L-Aspartate <=> ADP + 4-Phospho-L-aspartate (R00480, EC 2.7.2.4). Catalysed by aspartate kinase: lysC (SL1344_4156); bifunctional aspartokinase / homoserine dehydrogenase 1: thrA (SL1344_0002); bifunctional aspartokinase / homoserine dehydrogenase 2: metL (SL1344_4050).
* Sulfate => Adenylyl sulfate. ATP + Sulfate <=> Diphosphate + Adenylyl sulfate (R00529, EC 2.7.7.4). Catalysed by sulfate adenylyltransferase subunit 1: cysN (SL1344_2913); sulfate adenylyltransferase subunit 2: cysD (SL1344_2914).
* Pyruvate + L-Aspartate 4-semialdehyde => (2S,4S)-4-Hydroxy-2,3,4,5-tetrahydrodipicolinate. L-Aspartate 4-semialdehyde + Pyruvate <=> (2S,4S)-4-Hydroxy-2,3,4,5-tetrahydrodipicolinate + H2O (R10147, EC 4.3.3.7). Catalysed by 4-hydroxy-tetrahydrodipicolinate synthase: dapA (SL1344_2452).
* (2S,4S)-4-Hydroxy-2,3,4,5-tetrahydrodipicolinate => 2,3,4,5-Tetrahydrodipicolinate. 2,3,4,5-Tetrahydrodipicolinate + NAD+ + H2O <=> (2S,4S)-4-Hydroxy-2,3,4,5-tetrahydrodipicolinate + NADH + H+ (R04198, EC 1.17.1.8). Catalysed by 4-hydroxy-tetrahydrodipicolinate reductase: dapB (SL1344_0065).
* (2S,4S)-4-Hydroxy-2,3,4,5-tetrahydrodipicolinate => 2,3,4,5-Tetrahydrodipicolinate. 2,3,4,5-Tetrahydrodipicolinate + NADP+ + H2O <=> (2S,4S)-4-Hydroxy-2,3,4,5-tetrahydrodipicolinate + NADPH + H+ (R04199, EC 1.17.1.8). Catalysed by 4-hydroxy-tetrahydrodipicolinate reductase: dapB.

Other genes on the map:
* asd (SL1344_3506): aspartate-semialdehyde dehydrogenase [K00133; EC 1.2.1.11]
